One subsystem of Leptolyngbya_sp.O-77 (paromita98/RECONSTRUCTION-OF-GENOME-SCALE-METABOLIC-MODEL), a genome-scale metabolic model of an organism or community that the file does not name: 50 reactions and 3 genes.

1. Butanoate:CoA ligase (AMP-forming), EC 6.2.1.2, 6.2.1.3
   ATP + CoA + Butyrate -> PPi + H+ + AMP + Butyryl-CoA  (cytosol)
   Genes: NZ_AP017367_1_2399742_2401505

2. S-Adenosyl-L-methionine:caffeoyl-CoA 3-O-methyltransferase, EC 2.1.1.104
   S-Adenosyl-L-methionine + Caffeoyl-CoA <-> H+ + S-Adenosyl-homocysteine + Feruloyl-CoA  (cytosol)
   Genes: NZ_AP017367_1_202061_202708

3. S-adenosyl-L-methionine:caffeoyl-CoA 3-O-methyltransferase, EC 2.1.1.104
   S-Adenosyl-L-methionine + 5-Hydroxyferuloyl-CoA <-> 2 H+ + S-Adenosyl-homocysteine + Sinapoyl-CoA  (cytosol)
   Genes: NZ_AP017367_1_202061_202708

4. Feruloyl-CoA:tyramine N-(hydroxycinnamoyl)transferase, EC 2.3.1.110
   Tyramine + Feruloyl-CoA -> H+ + CoA + N-Feruloyltyramine  (cytosol)
   Genes: NZ_AP017367_1_2535388_2535843

5. FACOAL140(ISO), EC 6.2.1.2, 6.2.1.3
   ATP + CoA + fa1 -> PPi + AMP + fa1coa  (cytosol)
   Genes: NZ_AP017367_1_2399742_2401505

6. FACOAL150(anteiso), EC 6.2.1.2, 6.2.1.3
   ATP + CoA + fa4 -> PPi + AMP + fa4coa  (cytosol)
   Genes: NZ_AP017367_1_2399742_2401505

7. FACOAL150(ISO), EC 6.2.1.2, 6.2.1.3
   ATP + CoA + fa3 -> PPi + AMP + fa3coa  (cytosol)
   Genes: NZ_AP017367_1_2399742_2401505

8. FACOAL160(ISO), EC 6.2.1.2, 6.2.1.3
   ATP + CoA + fa6 -> PPi + AMP + fa6coa  (cytosol)
   Genes: NZ_AP017367_1_2399742_2401505

9. FACOAL170(anteiso), EC 6.2.1.2, 6.2.1.3
   ATP + CoA + fa12 -> PPi + AMP + fa12coa  (cytosol)
   Genes: NZ_AP017367_1_2399742_2401505

10. FACOAL170(ISO), EC 6.2.1.2, 6.2.1.3
   ATP + CoA + fa11 -> PPi + AMP + fa11coa  (cytosol)
   Genes: NZ_AP017367_1_2399742_2401505

11. fatty-acid-CoA ligase (decanoate transport via vectoral Co-A coupling), EC 6.2.1.2, 6.2.1.3
   ATP [cytosol] + CoA [cytosol] + H+ [extracellular space] + Decanoate [extracellular space] -> PPi [cytosol] + 2 H+ [cytosol] + AMP [cytosol] + Decanoyl-CoA [cytosol]
   Genes: NZ_AP017367_1_2399742_2401505

12. decanoyl-CoA hydrolase, EC 3.1.2.2
   H2O + Decanoyl-CoA -> H+ + CoA + Decanoate  (cytosol)

13. fatty-acid--CoA ligase (decanoate), peroxisomal, EC 6.2.1.2, 6.2.1.3
   ATP + CoA + Decanoate -> PPi + H+ + AMP + Decanoyl-CoA  (cytosol)
   Genes: NZ_AP017367_1_2399742_2401505

14. fatty-acid-CoA ligase (dodecanoate transport via vectoral Co-A coupling), EC 6.2.1.2, 6.2.1.3
   ATP [cytosol] + CoA [cytosol] + H+ [extracellular space] + ddca [extracellular space] -> PPi [cytosol] + 2 H+ [cytosol] + AMP [cytosol] + Lauroyl-CoA [cytosol]
   Genes: NZ_AP017367_1_2399742_2401505

15. lauroyl-CoA hydrolase, EC 3.1.2.2
   H2O + Lauroyl-CoA -> H+ + CoA + ddca  (cytosol)

16. acyl-coenzyme A ligase, EC 6.2.1.2, 6.2.1.3
   ATP + CoA + ddca -> PPi + H+ + AMP + Lauroyl-CoA  (cytosol)
   Genes: NZ_AP017367_1_2399742_2401505

17. fatty-acid-CoA ligase (tetradecanoate transport via vectoral Co-A coupling), EC 6.2.1.2, 6.2.1.3
   ATP [cytosol] + CoA [cytosol] + H+ [extracellular space] + Myristic acid [extracellular space] -> PPi [cytosol] + 2 H+ [cytosol] + AMP [cytosol] + Myristoyl-CoA [cytosol]
   Genes: NZ_AP017367_1_2399742_2401505

18. myristoyl-CoA hydrolase, EC 3.1.2.2
   H2O + Myristoyl-CoA -> H+ + CoA + Myristic acid  (cytosol)

19. acyl-coenzyme A ligase, EC 6.2.1.2, 6.2.1.3
   ATP + CoA + Myristic acid -> PPi + H+ + AMP + Myristoyl-CoA  (cytosol)
   Genes: NZ_AP017367_1_2399742_2401505

20. fatty-acid-CoA ligase (tetradecenoate transport via vectoral Co-A coupling), EC 6.2.1.2, 6.2.1.3
   ATP [cytosol] + CoA [cytosol] + H+ [extracellular space] + tetradecenoate [extracellular space] -> PPi [cytosol] + H+ [cytosol] + AMP [cytosol] + Tetradecenoyl-CoA [cytosol]
   Genes: NZ_AP017367_1_2399742_2401505

21. fatty-acid-CoA ligase (hexadecanoate transport via vectoral Co-A coupling), EC 6.2.1.2, 6.2.1.3
   ATP [cytosol] + CoA [cytosol] + H+ [extracellular space] + Palmitate [extracellular space] -> PPi [cytosol] + 2 H+ [cytosol] + AMP [cytosol] + Palmitoyl-CoA [cytosol]
   Genes: NZ_AP017367_1_2399742_2401505

22. Palmitoyl-CoA hydrolase, EC 3.1.2.2
   H2O + Palmitoyl-CoA -> H+ + CoA + Palmitate  (cytosol)

23. Palmitate:CoA ligase (AMP-forming), EC 6.2.1.2, 6.2.1.3
   ATP + CoA + Palmitate -> PPi + H+ + AMP + Palmitoyl-CoA  (cytosol)
   Genes: NZ_AP017367_1_2399742_2401505

24. fatty-acid-CoA ligase (hexadecenoate transport via vectoral Co-A coupling), EC 6.2.1.2, 6.2.1.3
   ATP [cytosol] + CoA [cytosol] + H+ [extracellular space] + hexadecenoate [extracellular space] -> PPi [cytosol] + H+ [cytosol] + AMP [cytosol] + Hexadecenoyl-CoA [cytosol]
   Genes: NZ_AP017367_1_2399742_2401505

25. fatty-acid-CoA ligase (octadecanoate transport via vectoral Co-A coupling), EC 6.2.1.2, 6.2.1.3
   ATP [cytosol] + CoA [cytosol] + H+ [extracellular space] + ocdca [extracellular space] -> PPi [cytosol] + 2 H+ [cytosol] + AMP [cytosol] + strcoa [cytosol]
   Genes: NZ_AP017367_1_2399742_2401505

26. Stearoyl-CoA hydrolase, EC 3.1.2.2
   H2O + strcoa -> H+ + CoA + ocdca  (cytosol)

27. acyl-coenzyme A ligase, EC 6.2.1.2, 6.2.1.3
   ATP + CoA + ocdca -> PPi + H+ + AMP + strcoa  (cytosol)
   Genes: NZ_AP017367_1_2399742_2401505

28. fatty-acid-CoA ligase (octadecenoate transport via vectoral Co-A coupling), EC 6.2.1.2, 6.2.1.3
   ATP [cytosol] + CoA [cytosol] + H+ [extracellular space] + octadecenoate [extracellular space] -> PPi [cytosol] + H+ [cytosol] + AMP [cytosol] + Octadecenoyl-CoA [cytosol]
   Genes: NZ_AP017367_1_2399742_2401505

29. fatty-acid-CoA ligase (hexanoate transport via vectoral Co-A coupling), EC 6.2.1.2, 6.2.1.3
   ATP [cytosol] + CoA [cytosol] + H+ [extracellular space] + Hexanoate [extracellular space] -> PPi [cytosol] + 2 H+ [cytosol] + AMP [cytosol] + Hexanoyl-CoA [cytosol]
   Genes: NZ_AP017367_1_2399742_2401505

30. fatty-acid-CoA ligase (octanoate transport via vectoral Co-A coupling), EC 6.2.1.2, 6.2.1.3
   ATP [cytosol] + CoA [cytosol] + H+ [extracellular space] + octanoate [extracellular space] -> PPi [cytosol] + 2 H+ [cytosol] + AMP [cytosol] + Octanoyl-CoA [cytosol]
   Genes: NZ_AP017367_1_2399742_2401505

31. octanoyl-CoA ligase, EC 6.2.1.2, 6.2.1.3
   ATP + CoA + octanoate -> PPi + H+ + AMP + Octanoyl-CoA  (cytosol)
   Genes: NZ_AP017367_1_2399742_2401505

32. fatty-acid--CoA ligase (octadecynoate), EC 6.2.1.2, 6.2.1.3
   ATP + CoA + octadecynoate -> PPi + AMP + Octadecynoyl-CoA  (cytosol)
   Genes: NZ_AP017367_1_2399742_2401505

33. fatty-acid--CoA ligase (Iso-C16:1), EC 6.2.1.2, 6.2.1.3
   ATP + CoA + Fatty acid (Iso-C16:1) <-> PPi + H+ + AMP + Iso-C16:1 CoA  (cytosol)
   Genes: NZ_AP017367_1_2399742_2401505

34. fatty-acid--CoA ligase (anteiso-C17:1), EC 6.2.1.2, 6.2.1.3
   ATP + CoA + Fatty acid (Anteiso-C17:1) <-> PPi + H+ + AMP + Anteiso-C17:1 CoA  (cytosol)
   Genes: NZ_AP017367_1_2399742_2401505

35. fatty-acid--CoA ligase (Iso-C17:1), EC 6.2.1.2, 6.2.1.3
   ATP + CoA + Fatty acid (Iso-C17:1) <-> PPi + H+ + AMP + Iso-C17:1 CoA  (cytosol)
   Genes: NZ_AP017367_1_2399742_2401505

36. fatty-acid--CoA ligase (Iso-C14:0), EC 6.2.1.2, 6.2.1.3
   ATP + CoA + fa1 -> PPi + AMP + Iso-C14:0 CoA  (cytosol)
   Genes: NZ_AP017367_1_2399742_2401505

37. fatty-acid--CoA ligase (anteiso-C15:0), EC 6.2.1.2, 6.2.1.3
   ATP + CoA + fa4 -> PPi + AMP + Anteiso-C15:0 CoA  (cytosol)
   Genes: NZ_AP017367_1_2399742_2401505

38. fatty-acid--CoA ligase (Iso-C15:0), EC 6.2.1.2, 6.2.1.3
   ATP + CoA + fa3 -> PPi + AMP + Iso-C15:0 CoA  (cytosol)
   Genes: NZ_AP017367_1_2399742_2401505

39. fatty-acid--CoA ligase (Iso-C16:0), EC 6.2.1.2, 6.2.1.3
   ATP + CoA + fa6 -> PPi + AMP + Iso-C16:0 CoA  (cytosol)
   Genes: NZ_AP017367_1_2399742_2401505

40. fatty-acid--CoA ligase (Iso-C17:0), EC 6.2.1.2, 6.2.1.3
   ATP + CoA + fa11 -> PPi + AMP + Iso-C17:0 CoA  (cytosol)
   Genes: NZ_AP017367_1_2399742_2401505

41. Icosanoyl-CoA hydrolase, EC 3.1.2.2
   H2O + Icosanoyl-CoA -> 2 H+ + CoA + Arachidic acid  (cytosol)

42. Oleoyl-CoA hydrolase, EC 3.1.2.2
   H2O + Oleoyl-CoA -> H+ + CoA + Oleate  (cytosol)

43. acyl coa transferase (c18:1(c9)), EC 6.2.1.2, 6.2.1.3
   ATP + CoA + Oleate -> PPi + H+ + AMP + cis-octadec-9-enoyl-coa  (cytosol)
   Genes: NZ_AP017367_1_2399742_2401505

44. Linoleoyl-CoA hydrolase, EC 3.1.2.2
   H2O + Linoleoyl-CoA -> 2 H+ + CoA + Linoleate  (cytosol)

45. rxn11713, EC 3.1.2.2
   H2O + alpha-Linolenoyl-CoA -> 2 H+ + CoA + Linolenate  (cytosol)

46. rxn11714, EC 3.1.2.2
   H2O + (5Z,8Z,11Z,14Z,17Z)-Icosapentaenoyl-CoA -> 2 H+ + CoA + Eicosapentaenoic acid  (cytosol)

47. rxn11715, EC 3.1.2.2
   H2O + (4Z,7Z,10Z,13Z,16Z,19Z)-Docosahexaenoyl-CoA -> 2 H+ + CoA + Docosahexaenoic acid  (cytosol)

48. rxn11716, EC 3.1.2.2
   H2O + gamma-Linolenoyl-CoA -> 2 H+ + CoA + Gamolenic acid  (cytosol)

49. rxn11717, EC 3.1.2.2
   H2O + 8,11,14-Icosatrienoyl-CoA -> 2 H+ + CoA + 8,11,14-Icosatrienoate  (cytosol)

50. rxn11718, EC 3.1.2.2
   H2O + Arachidonyl-CoA -> 2 H+ + CoA + Arachidonate  (cytosol)

Genes: NZ_AP017367_1_2399742_2401505, NZ_AP017367_1_202061_202708, NZ_AP017367_1_2535388_2535843

Subsystem: suberin monomers biosynthesis